inosine 5'-phosphate degradation in an organism or community that the file does not name
Subsystem of BO (cumbof/muODE), a genome-scale metabolic model of an organism or community that the file does not name. It holds 28 reactions and 4 genes.

1. Adenosine 5'-monophosphate phosphohydrolase, EC 3.1.3.5
   H2O + AMP -> Phosphate + Adenosine  (cytosol)
   Genes: CP012938_1_4213

2. Adenosine:phosphate alpha-D-ribosyltransferase, EC 2.4.2.1
   Phosphate + Adenosine <-> Adenine + Ribose 1-phosphate  (cytosol)
   Genes: CP012938_1_2407 or CP012938_1_4565

3. Deoxyadenosine:orthophosphate ribosyltransferase, EC 2.4.2.1
   Phosphate + Deoxyadenosine <-> Adenine + deoxyribose-1-phosphate  (cytosol)
   Genes: CP012938_1_2407 or CP012938_1_4565

4. Deoxyguanosine:orthophosphate ribosyltransferase, EC 2.4.2.1
   Phosphate + Deoxyguanosine <-> Guanine + deoxyribose-1-phosphate  (cytosol)
   Genes: CP012938_1_2407 or CP012938_1_4565

5. guanosine:phosphate alpha-D-ribosyltransferase, EC 2.4.2.1
   Phosphate + Guanosine <-> Ribose 1-phosphate + Guanine  (cytosol)
   Genes: CP012938_1_2407 or CP012938_1_4565

6. inosine:phosphate alpha-D-ribosyltransferase, EC 2.4.2.1
   Phosphate + Inosine <-> Ribose 1-phosphate + HYXN  (cytosol)
   Genes: CP012938_1_2407 or CP012938_1_4565

7. Deoxyinosine:orthophosphate ribosyltransferase, EC 2.4.2.1
   Phosphate + Deoxyinosine <-> HYXN + deoxyribose-1-phosphate  (cytosol)
   Genes: CP012938_1_2407 or CP012938_1_4565

8. deoxyuridine:orthophosphate 2-deoxy-D-ribosyltransferase, EC 2.4.2.1
   Phosphate + Deoxyuridine <-> Uracil + deoxyribose-1-phosphate  (cytosol)
   Genes: CP012938_1_2407 or CP012938_1_4565

9. purine-nucleoside:phosphate ribosyltransferase, EC 2.4.2.1
   Phosphate + Nebularine <-> Ribose 1-phosphate + Purine  (cytosol)
   Genes: CP012938_1_2407 or CP012938_1_4565

10. Cytidine-5'-monophosphate phosphohydrolase, EC 3.1.3.5
   H2O + CMP -> Phosphate + Cytidine  (cytosol)
   Genes: CP012938_1_4213

11. Uridine 5'-monophosphate phosphohydrolase, EC 3.1.3.5
   H2O + UMP -> Phosphate + Uridine  (cytosol)
   Genes: CP012938_1_4213

12. Inosine 5'-monophosphate phosphohydrolase, EC 3.1.3.5
   H2O + IMP -> Phosphate + Inosine  (cytosol)
   Genes: CP012938_1_4213

13. IMP:NAD+ oxidoreductase, EC 1.1.1.205
   H2O + NAD + IMP <-> H+ + NADH + XMP  (cytosol)
   Genes: CP012938_1_3899

14. Xanthosine 5'-phosphate phosphohydrolase, EC 3.1.3.5
   H2O + XMP -> Phosphate + Xanthosine  (cytosol)
   Genes: CP012938_1_4213

15. Xanthosine:orthophosphate ribosyltransferase, EC 2.4.2.1
   Phosphate + Xanthosine -> Ribose 1-phosphate + XAN  (cytosol)
   Genes: CP012938_1_2407 or CP012938_1_4565

16. Guanosine 5'-monophosphate phosphohydrolase, EC 3.1.3.5
   H2O + GMP -> Phosphate + Guanosine  (cytosol)
   Genes: CP012938_1_4213

17. Thymidylate 5'-phosphohydrolase, EC 3.1.3.5
   H2O + dTMP -> Phosphate + Thymidine  (cytosol)
   Genes: CP012938_1_4213

18. 2'-Deoxycytidine 5'-monophosphate phosphohydrolase, EC 3.1.3.5
   H2O + dCMP -> Phosphate + Deoxycytidine  (cytosol)
   Genes: CP012938_1_4213

19. 2'-Deoxyguanosine 5'-monophosphate phosphohydrolase, EC 3.1.3.5
   H2O + dGMP -> Phosphate + Deoxyguanosine  (cytosol)
   Genes: CP012938_1_4213

20. 2'-Deoxyadenosine 5'-monophosphate phosphohydrolase, EC 3.1.3.5
   H2O + dAMP -> Phosphate + Deoxyadenosine  (cytosol)
   Genes: CP012938_1_4213

21. 2'-Deoxyuridine 5'-monophosphate phosphohydrolase, EC 3.1.3.5
   H2O + dUMP -> Phosphate + Deoxyuridine  (cytosol)
   Genes: CP012938_1_4213

22. Nicotinamide ribonucleotide phosphohydrolase, EC 3.1.3.5
   H2O + Nicotinamide ribonucleotide -> Phosphate + N-Ribosylnicotinamide  (cytosol)
   Genes: CP012938_1_4213

23. N-Ribosylnicotinamide:orthophosphate ribosyltransferase, EC 2.4.2.1
   Phosphate + N-Ribosylnicotinamide -> H+ + Ribose 1-phosphate + Nicotinamide  (cytosol)
   Genes: CP012938_1_2407 or CP012938_1_4565

24. Nicotinate D-ribonucleotide phosphohydrolase, EC 3.1.3.5
   H2O + Nicotinate ribonucleotide -> Phosphate + Nicotinate D-ribonucleoside  (cytosol)
   Genes: CP012938_1_4213

25. Nicotinate D-ribonucleoside:orthophosphate ribosyltransferase, EC 2.4.2.1
   Phosphate + Nicotinate D-ribonucleoside -> H+ + Ribose 1-phosphate + Niacin  (cytosol)
   Genes: CP012938_1_2407 or CP012938_1_4565

26. 5'-ribonucleotide phosphohydrolase, EC 3.1.3.5
   H2O + 5'-Ribonucleotide -> H+ + Phosphate + Ribonucleoside  (cytosol)
   Genes: CP012938_1_4213

27. 5'-nucleotidase (dIMP), EC 3.1.3.5
   H2O + dIMP -> Phosphate + Deoxyinosine  (cytosol)
   Genes: CP012938_1_4213

28. 6-thioinosine 5'-monophosphate:NAD+ oxidoreductase, EC 1.1.1.205
   H2O + NAD + 6-Thioinosine 5'-monophosphate <-> H+ + NADH + 6-Thioxanthine 5'-monophosphate  (cytosol)
   Genes: CP012938_1_3899